Nitrotoluene degradation in Akkermansia muciniphila (metagenomic species pangenome msp_0025)
Subsystem of Gut microbiome atlas model msp_0025, a genome-scale metabolic model of Akkermansia muciniphila (metagenomic species pangenome msp_0025). It holds 3 reactions.
The model file names no subsystems; reactions are grouped by the subsystem or pathway that their identifiers have in BiGG, VMH, KEGG or MetaCyc, so a group may be only a fragment of its pathway.

reaction | equation | compartment | EC | gene rule | PMID
rxn07804 | 2 NADPH + 2 H+ + Trinitrotoluene -> H2O + 2 NADP + 4-Hydroxylamino-2,6-dinitrotoluene | cytosol | 1.-.-.- | - | -
rxn07807 | 2 NADH + 2 H+ + Trinitrotoluene -> H2O + 2 NAD + 4-Hydroxylamino-2,6-dinitrotoluene | cytosol | 1.-.-.- | - | -
rxn07832 | 2 NADH + 2 H+ + Trinitrotoluene <-> H2O + 2 NAD + 2-Hydroxylamino-4,6-dinitrotoluene | cytosol | 1.-.-.- | - | -